Pathway: Carbon fixation pathways in prokaryotes - Burkholderia sp. CCGE1001
KEGG pathway bug00720
Organism: Burkholderia sp. CCGE1001 (Prokaryotes > Bacteria > Betaproteobacteria > Burkholderia)
Genes are placed on KEGG's reference pathway by orthology. The organism may not use every step.
Class: Metabolism > Energy metabolism

Phosphate acetyltransferase-acetate kinase pathway, acetyl-CoA => acetate (module M00579, complete in this genome):
1. Acetyl-CoA <=> Acetyl phosphate. Acetyl-CoA + Orthophosphate <=> CoA + Acetyl phosphate (R00230, EC 2.3.1.8). Catalysed by phosphate acetyltransferase: BC1001_5853.
2. Acetyl phosphate <=> Acetate. ATP + Acetate <=> ADP + Acetyl phosphate (R00315, EC 2.7.2.1). Catalysed by acetate kinase: BC1001_3625.

Reductive citrate cycle (Arnon-Buchanan cycle) (module M00173, partly present):
1. Acetyl-CoA => Pyruvate. Reaction R01196 or R10866. No gene is listed for this step.
2. Pyruvate => Phosphoenolpyruvate. ATP + Pyruvate + H2O <=> AMP + Phosphoenolpyruvate + Orthophosphate (R00199, EC 2.7.9.2). Catalysed by pyruvate, water dikinase: BC1001_2147.
3. Phosphoenolpyruvate => Oxaloacetate. Orthophosphate + Oxaloacetate <=> H2O + Phosphoenolpyruvate + CO2 (R00345, EC 4.1.1.31). Catalysed by phosphoenolpyruvate carboxylase: BC1001_0820.
4. Oxaloacetate => (S)-Malate. (S)-Malate + NAD+ <=> Oxaloacetate + NADH + H+ (R00342, EC 1.1.1.37). Catalysed by malate dehydrogenase: BC1001_4885.
5. (S)-Malate <=> Fumarate. (S)-Malate <=> Fumarate + H2O (R01082, EC 4.2.1.2). Catalysed by fumarate hydratase, class I: BC1001_1155; fumarate hydratase, class II: BC1001_2583.
6. Fumarate <=> Succinate. Quinone + Succinate <=> Hydroquinone + Fumarate (R02164, EC 1.3.5.1). Catalysed by succinate dehydrogenase flavoprotein subunit: BC1001_4889, BC1001_4976; succinate dehydrogenase iron-sulfur subunit: BC1001_4890, BC1001_4975; succinate dehydrogenase cytochrome b subunit: BC1001_4887, BC1001_4978; succinate dehydrogenase membrane anchor subunit: BC1001_4888, BC1001_4977.
7. Succinate => Succinyl-CoA. ATP + Succinate + CoA <=> ADP + Orthophosphate + Succinyl-CoA (R00405, EC 6.2.1.5). Catalysed by succinyl-CoA synthetase alpha subunit: BC1001_2939; succinyl-CoA synthetase beta subunit: BC1001_2940.
8. Succinyl-CoA => 2-Oxoglutarate. Reaction R01197. No gene is listed for this step.
9. 2-Oxoglutarate => Isocitrate. Isocitrate + NADP+ <=> 2-Oxoglutarate + CO2 + NADPH + H+ (R00267, EC 1.1.1.42). Catalysed by isocitrate dehydrogenase: BC1001_2820, BC1001_4557.
10. Isocitrate => cis-Aconitate. Isocitrate <=> cis-Aconitate + H2O (R01900, EC 4.2.1.3). Catalysed by aconitate hydratase A / 2-methylisocitrate dehydratase: BC1001_4880.
11. cis-Aconitate => Citrate. Citrate <=> cis-Aconitate + H2O (R01325, EC 4.2.1.3). Catalysed by aconitate hydratase A / 2-methylisocitrate dehydratase: BC1001_4880.
12. Citrate => (3S)-Citryl-CoA. Reaction R01322. No gene is listed for this step.
13. (3S)-Citryl-CoA => Oxaloacetate + Acetyl-CoA. Reaction R00354. No gene is listed for this step.

Further reactions:
  Acetyl-CoA => Malonyl-CoA. ATP + Acetyl-CoA + HCO3- <=> ADP + Orthophosphate + Malonyl-CoA (R00742, EC 6.4.1.2). Catalysed by acetyl-CoA carboxylase, biotin carboxylase subunit: BC1001_3066; acetyl-CoA carboxylase carboxyl transferase subunit alpha: BC1001_2222; acetyl-CoA carboxylase carboxyl transferase subunit beta: BC1001_4907; acetyl-CoA carboxylase biotin carboxyl carrier protein: BC1001_3065.
  Acetoacetyl-CoA => Acetyl-CoA. 2 Acetyl-CoA <=> CoA + Acetoacetyl-CoA (R00238, EC 2.3.1.9). Catalysed by acetyl-CoA C-acetyltransferase: BC1001_0191, BC1001_1423, BC1001_1741, BC1001_1791.
  10-Formyltetrahydrofolate => 5,10-Methenyltetrahydrofolate. 5,10-Methenyltetrahydrofolate + H2O <=> 10-Formyltetrahydrofolate + H+ (R01655, EC 3.5.4.9). Catalysed by methylenetetrahydrofolate dehydrogenase (NADP+) / methenyltetrahydrofolate cyclohydrolase: BC1001_2307.
  5,10-Methenyltetrahydrofolate => 5,10-Methylenetetrahydrofolate. 5,10-Methylenetetrahydrofolate + NADP+ <=> 5,10-Methenyltetrahydrofolate + NADPH (R01220, EC 1.5.1.5). Catalysed by methylenetetrahydrofolate dehydrogenase (NADP+) / methenyltetrahydrofolate cyclohydrolase: BC1001_2307.
  5,10-Methylenetetrahydrofolate => 5-Methyltetrahydrofolate. 5-Methyltetrahydrofolate + NAD+ <=> 5,10-Methylenetetrahydrofolate + NADH + H+ (R07168, EC 1.5.1.54). Catalysed by methylenetetrahydrofolate reductase (NADH): BC1001_3358.
  Acetate => Acetyl-CoA. ATP + Acetate + CoA <=> AMP + Diphosphate + Acetyl-CoA (R00235, EC 6.2.1.1). Catalysed by acetyl-CoA synthetase: BC1001_1157, BC1001_3824.

Modules complete in this genome:
  Phosphate acetyltransferase-acetate kinase pathway, acetyl-CoA => acetate (M00579)
